A KEGG organism pathway
Organism: Aeromonas sp. 1805 (Prokaryotes > Bacteria > other Gammaproteobacteria > Aeromonas) (part 1 of 8)
Projected from a reference pathway through KEGG orthologs, so not all of it need apply to this organism.

## Reaction sequence 1
(1) Acetyl-[acyl-carrier protein] + Malonyl-[acyl-carrier protein] <=> Acetoacetyl-[acp]. Acetyl-[acyl-carrier protein] + Malonyl-[acyl-carrier protein] <=> Acetoacetyl-[acp] + CO2 + Acyl-carrier protein (R04355, EC 2.3.1.179, 2.3.1.41). Catalysed by 3-oxoacyl-[acyl-carrier-protein] synthase I: E5E96_02440, fabB (E5E96_17295); 3-oxoacyl-[acyl-carrier-protein] synthase II: E5E96_02425, fabF (E5E96_18740).
(2) Acetoacetyl-[acp] <=> (3R)-3-Hydroxybutanoyl-[acyl-carrier protein]. (3R)-3-Hydroxybutanoyl-[acyl-carrier protein] + NADP+ <=> Acetoacetyl-[acp] + NADPH + H+ (R04533, EC 1.1.1.100). Catalysed by 3-oxoacyl-[acyl-carrier protein] reductase: fabG (E5E96_02430), E5E96_06645, fabG (E5E96_18750), E5E96_19640.
(3) (3R)-3-Hydroxybutanoyl-[acyl-carrier protein] <=> But-2-enoyl-[acyl-carrier protein]. (3R)-3-Hydroxybutanoyl-[acyl-carrier protein] <=> But-2-enoyl-[acyl-carrier protein] + H2O (R04428, EC 4.2.1.59). Catalysed by 3-hydroxyacyl-[acyl-carrier protein] dehydratase / trans-2-decenoyl-[acyl-carrier protein] isomerase: fabA (E5E96_18530); 3-hydroxyacyl-[acyl-carrier-protein] dehydratase: fabZ (E5E96_13465).
(4) But-2-enoyl-[acyl-carrier protein] <=> Butyryl-[acp]. Butyryl-[acp] + NAD+ <=> But-2-enoyl-[acyl-carrier protein] + NADH + H+ (R04429, EC 1.3.1.9). Catalysed by enoyl-[acyl-carrier protein] reductase / trans-2-enoyl-CoA reductase (NAD+): E5E96_07120, E5E96_20855.
(5) Butyryl-[acp] + Malonyl-[acyl-carrier protein] <=> 3-Oxohexanoyl-[acp]. Butyryl-[acp] + Malonyl-[acyl-carrier protein] <=> 3-Oxohexanoyl-[acp] + CO2 + Acyl-carrier protein (R04952, EC 2.3.1.179, 2.3.1.41). Catalysed by 3-oxoacyl-[acyl-carrier-protein] synthase I: E5E96_02440, fabB; 3-oxoacyl-[acyl-carrier-protein] synthase II: E5E96_02425, fabF.
(6) 3-Oxohexanoyl-[acp] <=> (3R)-3-Hydroxyhexanoyl-[acyl-carrier protein]. (3R)-3-Hydroxyhexanoyl-[acyl-carrier protein] + NADP+ <=> 3-Oxohexanoyl-[acp] + NADPH + H+ (R04953, EC 1.1.1.100). Catalysed by 3-oxoacyl-[acyl-carrier protein] reductase: fabG, E5E96_06645, E5E96_19640.
(7) (3R)-3-Hydroxyhexanoyl-[acyl-carrier protein] <=> trans-Hex-2-enoyl-[acp]. (3R)-3-Hydroxyhexanoyl-[acyl-carrier protein] <=> trans-Hex-2-enoyl-[acp] + H2O (R04954, EC 4.2.1.59). Catalysed by 3-hydroxyacyl-[acyl-carrier protein] dehydratase / trans-2-decenoyl-[acyl-carrier protein] isomerase: fabA; 3-hydroxyacyl-[acyl-carrier-protein] dehydratase: fabZ.
(8) trans-Hex-2-enoyl-[acp] <=> Hexanoyl-[acp]. Hexanoyl-[acp] + NAD+ <=> trans-Hex-2-enoyl-[acp] + NADH + H+ (R04955, EC 1.3.1.9). Catalysed by enoyl-[acyl-carrier protein] reductase / trans-2-enoyl-CoA reductase (NAD+): E5E96_07120, E5E96_20855.
(9) Hexanoyl-[acp] + Malonyl-[acyl-carrier protein] <=> 3-Oxooctanoyl-[acp]. Hexanoyl-[acp] + Malonyl-[acyl-carrier protein] <=> 3-Oxooctanoyl-[acp] + CO2 + Acyl-carrier protein (R04957, EC 2.3.1.179, 2.3.1.41). Catalysed by 3-oxoacyl-[acyl-carrier-protein] synthase I: E5E96_02440, fabB; 3-oxoacyl-[acyl-carrier-protein] synthase II: E5E96_02425, fabF.
(10) 3-Oxooctanoyl-[acp] <=> (3R)-3-Hydroxyoctanoyl-[acyl-carrier protein]. (3R)-3-Hydroxyoctanoyl-[acyl-carrier protein] + NADP+ <=> 3-Oxooctanoyl-[acp] + NADPH + H+ (R04536, EC 1.1.1.100). Catalysed by 3-oxoacyl-[acyl-carrier protein] reductase: fabG, E5E96_06645, E5E96_19640.
(11) (3R)-3-Hydroxyoctanoyl-[acyl-carrier protein] <=> trans-Oct-2-enoyl-[acp]. (3R)-3-Hydroxyoctanoyl-[acyl-carrier protein] <=> trans-Oct-2-enoyl-[acp] + H2O (R04537, EC 4.2.1.59). Catalysed by 3-hydroxyacyl-[acyl-carrier protein] dehydratase / trans-2-decenoyl-[acyl-carrier protein] isomerase: fabA; 3-hydroxyacyl-[acyl-carrier-protein] dehydratase: fabZ.
(12) trans-Oct-2-enoyl-[acp] <=> Octanoyl-[acp]. Octanoyl-[acp] + NAD+ <=> trans-Oct-2-enoyl-[acp] + NADH + H+ (R04958, EC 1.3.1.9). Catalysed by enoyl-[acyl-carrier protein] reductase / trans-2-enoyl-CoA reductase (NAD+): E5E96_07120, E5E96_20855.
(13) Octanoyl-[acp] + Malonyl-[acyl-carrier protein] <=> 3-Oxodecanoyl-[acp]. Octanoyl-[acp] + Malonyl-[acyl-carrier protein] <=> 3-Oxodecanoyl-[acp] + CO2 + Acyl-carrier protein (R04960, EC 2.3.1.179, 2.3.1.41). Catalysed by 3-oxoacyl-[acyl-carrier-protein] synthase I: E5E96_02440, fabB; 3-oxoacyl-[acyl-carrier-protein] synthase II: E5E96_02425, fabF.
(14) 3-Oxodecanoyl-[acp] <=> (3R)-3-Hydroxydecanoyl-[acyl-carrier protein]. (3R)-3-Hydroxydecanoyl-[acyl-carrier protein] + NADP+ <=> 3-Oxodecanoyl-[acp] + NADPH (R04534, EC 1.1.1.100). Catalysed by 3-oxoacyl-[acyl-carrier protein] reductase: fabG, E5E96_06645, E5E96_19640.
(15) (3R)-3-Hydroxydecanoyl-[acyl-carrier protein] <=> trans-Dec-2-enoyl-[acp]. (3R)-3-Hydroxydecanoyl-[acyl-carrier protein] <=> trans-Dec-2-enoyl-[acp] + H2O (R04535, EC 4.2.1.59). Catalysed by 3-hydroxyacyl-[acyl-carrier protein] dehydratase / trans-2-decenoyl-[acyl-carrier protein] isomerase: fabA; 3-hydroxyacyl-[acyl-carrier-protein] dehydratase: fabZ.
(16) trans-Dec-2-enoyl-[acp] <=> Decanoyl-[acp]. Decanoyl-[acp] + NAD+ <=> trans-Dec-2-enoyl-[acp] + NADH + H+ (R04961, EC 1.3.1.9). Catalysed by enoyl-[acyl-carrier protein] reductase / trans-2-enoyl-CoA reductase (NAD+): E5E96_07120, E5E96_20855.
(17) Decanoyl-[acp] + Malonyl-[acyl-carrier protein] <=> 3-Oxododecanoyl-[acp]. Decanoyl-[acp] + Malonyl-[acyl-carrier protein] <=> 3-Oxododecanoyl-[acp] + CO2 + Acyl-carrier protein (R04963, EC 2.3.1.179, 2.3.1.41). Catalysed by 3-oxoacyl-[acyl-carrier-protein] synthase I: E5E96_02440, fabB; 3-oxoacyl-[acyl-carrier-protein] synthase II: E5E96_02425, fabF.
(18) 3-Oxododecanoyl-[acp] <=> (3R)-3-Hydroxydodecanoyl-[acyl-carrier protein]. (3R)-3-Hydroxydodecanoyl-[acyl-carrier protein] + NADP+ <=> 3-Oxododecanoyl-[acp] + NADPH + H+ (R04964, EC 1.1.1.100). Catalysed by 3-oxoacyl-[acyl-carrier protein] reductase: fabG, E5E96_06645, E5E96_19640.
(19) (3R)-3-Hydroxydodecanoyl-[acyl-carrier protein] <=> trans-Dodec-2-enoyl-[acp]. (3R)-3-Hydroxydodecanoyl-[acyl-carrier protein] <=> trans-Dodec-2-enoyl-[acp] + H2O (R04965, EC 4.2.1.59). Catalysed by 3-hydroxyacyl-[acyl-carrier protein] dehydratase / trans-2-decenoyl-[acyl-carrier protein] isomerase: fabA; 3-hydroxyacyl-[acyl-carrier-protein] dehydratase: fabZ.
(20) trans-Dodec-2-enoyl-[acp] <=> Dodecanoyl-[acyl-carrier protein]. Dodecanoyl-[acyl-carrier protein] + NAD+ <=> trans-Dodec-2-enoyl-[acp] + NADH + H+ (R04724, EC 1.3.1.9). Catalysed by enoyl-[acyl-carrier protein] reductase / trans-2-enoyl-CoA reductase (NAD+): E5E96_07120, E5E96_20855.
(21) Dodecanoyl-[acyl-carrier protein] + Malonyl-[acyl-carrier protein] <=> 3-Oxotetradecanoyl-[acp]. Dodecanoyl-[acyl-carrier protein] + Malonyl-[acyl-carrier protein] <=> 3-Oxotetradecanoyl-[acp] + CO2 + Acyl-carrier protein (R04726, EC 2.3.1.179, 2.3.1.41). Catalysed by 3-oxoacyl-[acyl-carrier-protein] synthase I: E5E96_02440, fabB; 3-oxoacyl-[acyl-carrier-protein] synthase II: E5E96_02425, fabF.
(22) 3-Oxotetradecanoyl-[acp] <=> (3R)-3-Hydroxytetradecanoyl-[acyl-carrier protein]. (3R)-3-Hydroxytetradecanoyl-[acyl-carrier protein] + NADP+ <=> 3-Oxotetradecanoyl-[acp] + NADPH + H+ (R04566, EC 1.1.1.100). Catalysed by 3-oxoacyl-[acyl-carrier protein] reductase: fabG, E5E96_06645, E5E96_19640.
(23) (3R)-3-Hydroxytetradecanoyl-[acyl-carrier protein] <=> trans-Tetradec-2-enoyl-[acp]. (3R)-3-Hydroxytetradecanoyl-[acyl-carrier protein] <=> trans-Tetradec-2-enoyl-[acp] + H2O (R04568, EC 4.2.1.59). Catalysed by 3-hydroxyacyl-[acyl-carrier protein] dehydratase / trans-2-decenoyl-[acyl-carrier protein] isomerase: fabA; 3-hydroxyacyl-[acyl-carrier-protein] dehydratase: fabZ.
(24) trans-Tetradec-2-enoyl-[acp] <=> Tetradecanoyl-[acp]. Tetradecanoyl-[acp] + NAD+ <=> trans-Tetradec-2-enoyl-[acp] + NADH + H+ (R04966, EC 1.3.1.9). Catalysed by enoyl-[acyl-carrier protein] reductase / trans-2-enoyl-CoA reductase (NAD+): E5E96_07120, E5E96_20855.
(25) Tetradecanoyl-[acp] + Malonyl-[acyl-carrier protein] <=> 3-Oxohexadecanoyl-[acp]. Tetradecanoyl-[acp] + Malonyl-[acyl-carrier protein] <=> 3-Oxohexadecanoyl-[acp] + CO2 + Acyl-carrier protein (R04968, EC 2.3.1.179, 2.3.1.41). Catalysed by 3-oxoacyl-[acyl-carrier-protein] synthase I: E5E96_02440, fabB; 3-oxoacyl-[acyl-carrier-protein] synthase II: E5E96_02425, fabF.
(26) 3-Oxohexadecanoyl-[acp] <=> (3R)-3-Hydroxypalmitoyl-[acyl-carrier protein]. (3R)-3-Hydroxypalmitoyl-[acyl-carrier protein] + NADP+ <=> 3-Oxohexadecanoyl-[acp] + NADPH + H+ (R04543, EC 1.1.1.100). Catalysed by 3-oxoacyl-[acyl-carrier protein] reductase: fabG, E5E96_06645, E5E96_19640.
(27) (3R)-3-Hydroxypalmitoyl-[acyl-carrier protein] <=> trans-Hexadec-2-enoyl-[acp]. (3R)-3-Hydroxypalmitoyl-[acyl-carrier protein] <=> trans-Hexadec-2-enoyl-[acp] + H2O (R04544, EC 4.2.1.59). Catalysed by 3-hydroxyacyl-[acyl-carrier protein] dehydratase / trans-2-decenoyl-[acyl-carrier protein] isomerase: fabA; 3-hydroxyacyl-[acyl-carrier-protein] dehydratase: fabZ.
(28) trans-Hexadec-2-enoyl-[acp] <=> Hexadecanoyl-[acp]. Hexadecanoyl-[acp] + NAD+ <=> trans-Hexadec-2-enoyl-[acp] + NADH + H+ (R04969, EC 1.3.1.9). Catalysed by enoyl-[acyl-carrier protein] reductase / trans-2-enoyl-CoA reductase (NAD+): E5E96_07120, E5E96_20855.

## Reaction sequence 2 (genes listed for only part of it)
(1) Palmitoyl-CoA <=> trans-Hexadec-2-enoyl-CoA. Palmitoyl-CoA + FAD <=> trans-Hexadec-2-enoyl-CoA + FADH2 (R01279, EC 1.3.99.-). Catalysed by acyl-CoA dehydrogenase: E5E96_14235, E5E96_22350.
(2) trans-Hexadec-2-enoyl-CoA <=> (S)-3-Hydroxyhexadecanoyl-CoA. (S)-3-Hydroxyhexadecanoyl-CoA <=> trans-Hexadec-2-enoyl-CoA + H2O (R04738, EC 4.2.1.17). Catalysed by 3-hydroxyacyl-CoA dehydrogenase / enoyl-CoA hydratase / 3-hydroxybutyryl-CoA epimerase: fadJ (E5E96_19215); 3-hydroxyacyl-CoA dehydrogenase / enoyl-CoA hydratase / 3-hydroxybutyryl-CoA epimerase / enoyl-CoA isomerase: fadB (E5E96_07900).
(3) (S)-3-Hydroxyhexadecanoyl-CoA <=> 3-Oxopalmitoyl-CoA. (S)-3-Hydroxyhexadecanoyl-CoA + NAD+ <=> 3-Oxopalmitoyl-CoA + NADH + H+ (R04737, EC 1.1.1.35). Catalysed by 3-hydroxyacyl-CoA dehydrogenase / enoyl-CoA hydratase / 3-hydroxybutyryl-CoA epimerase: fadJ; 3-hydroxyacyl-CoA dehydrogenase / enoyl-CoA hydratase / 3-hydroxybutyryl-CoA epimerase / enoyl-CoA isomerase: fadB.
(4) 3-Oxopalmitoyl-CoA <=> Tetradecanoyl-CoA + Acetyl-CoA. Tetradecanoyl-CoA + Acetyl-CoA <=> CoA + 3-Oxopalmitoyl-CoA (R03991, EC 2.3.1.16). Catalysed by acetyl-CoA acyltransferase: fadA (E5E96_07895), fadI (E5E96_19220).
(5) Tetradecanoyl-CoA <=> trans-Tetradec-2-enoyl-CoA. Tetradecanoyl-CoA + FAD <=> trans-Tetradec-2-enoyl-CoA + FADH2 (R03990, EC 1.3.99.-). Catalysed by acyl-CoA dehydrogenase: E5E96_14235, E5E96_22350.
(6) trans-Tetradec-2-enoyl-CoA <=> (S)-3-Hydroxytetradecanoyl-CoA. (S)-3-Hydroxytetradecanoyl-CoA <=> trans-Tetradec-2-enoyl-CoA + H2O (R04740, EC 4.2.1.17). Catalysed by 3-hydroxyacyl-CoA dehydrogenase / enoyl-CoA hydratase / 3-hydroxybutyryl-CoA epimerase: fadJ; 3-hydroxyacyl-CoA dehydrogenase / enoyl-CoA hydratase / 3-hydroxybutyryl-CoA epimerase / enoyl-CoA isomerase: fadB.
(7) (S)-3-Hydroxytetradecanoyl-CoA <=> 3-Oxotetradecanoyl-CoA. (S)-3-Hydroxytetradecanoyl-CoA + NAD+ <=> 3-Oxotetradecanoyl-CoA + NADH (R04739, EC 1.1.1.35). Catalysed by 3-hydroxyacyl-CoA dehydrogenase / enoyl-CoA hydratase / 3-hydroxybutyryl-CoA epimerase: fadJ; 3-hydroxyacyl-CoA dehydrogenase / enoyl-CoA hydratase / 3-hydroxybutyryl-CoA epimerase / enoyl-CoA isomerase: fadB.
(8) 3-Oxotetradecanoyl-CoA <=> Lauroyl-CoA + Acetyl-CoA. Lauroyl-CoA + Acetyl-CoA <=> CoA + 3-Oxotetradecanoyl-CoA (R03858, EC 2.3.1.16). Catalysed by acetyl-CoA acyltransferase: fadA, fadI.
(9) Lauroyl-CoA <=> 2-trans-Dodecenoyl-CoA. Lauroyl-CoA + FAD <=> 2-trans-Dodecenoyl-CoA + FADH2 (R03857, EC 1.3.99.-). Catalysed by acyl-CoA dehydrogenase: E5E96_14235, E5E96_22350.
(10) 2-trans-Dodecenoyl-CoA <=> (S)-3-Hydroxydodecanoyl-CoA. (S)-3-Hydroxydodecanoyl-CoA <=> 2-trans-Dodecenoyl-CoA + H2O (R04170, EC 4.2.1.17). Catalysed by 3-hydroxyacyl-CoA dehydrogenase / enoyl-CoA hydratase / 3-hydroxybutyryl-CoA epimerase: fadJ; 3-hydroxyacyl-CoA dehydrogenase / enoyl-CoA hydratase / 3-hydroxybutyryl-CoA epimerase / enoyl-CoA isomerase: fadB.
(11) (S)-3-Hydroxydodecanoyl-CoA <=> 3-Oxododecanoyl-CoA. (S)-3-Hydroxydodecanoyl-CoA + NAD+ <=> 3-Oxododecanoyl-CoA + NADH + H+ (R04741, EC 1.1.1.35). Catalysed by 3-hydroxyacyl-CoA dehydrogenase / enoyl-CoA hydratase / 3-hydroxybutyryl-CoA epimerase: fadJ; 3-hydroxyacyl-CoA dehydrogenase / enoyl-CoA hydratase / 3-hydroxybutyryl-CoA epimerase / enoyl-CoA isomerase: fadB.
(12) 3-Oxododecanoyl-CoA <=> Decanoyl-CoA + Acetyl-CoA. Decanoyl-CoA + Acetyl-CoA <=> CoA + 3-Oxododecanoyl-CoA (R04742, EC 2.3.1.16). Catalysed by acetyl-CoA acyltransferase: fadA, fadI.
(13) Decanoyl-CoA <=> trans-Dec-2-enoyl-CoA. Decanoyl-CoA + FAD <=> trans-Dec-2-enoyl-CoA + FADH2 (R04754, EC 1.3.99.-). Catalysed by acyl-CoA dehydrogenase: E5E96_14235, E5E96_22350.
(14) trans-Dec-2-enoyl-CoA <=> (S)-Hydroxydecanoyl-CoA. (S)-Hydroxydecanoyl-CoA <=> trans-Dec-2-enoyl-CoA + H2O (R04744, EC 4.2.1.17). Catalysed by 3-hydroxyacyl-CoA dehydrogenase / enoyl-CoA hydratase / 3-hydroxybutyryl-CoA epimerase: fadJ; 3-hydroxyacyl-CoA dehydrogenase / enoyl-CoA hydratase / 3-hydroxybutyryl-CoA epimerase / enoyl-CoA isomerase: fadB.
(15) (S)-Hydroxydecanoyl-CoA <=> 3-Oxodecanoyl-CoA. Reaction R04743. No gene is listed for this step.
(16) 3-Oxodecanoyl-CoA <=> Octanoyl-CoA + Acetyl-CoA. Octanoyl-CoA + Acetyl-CoA <=> CoA + 3-Oxodecanoyl-CoA (R03778, EC 2.3.1.16). Catalysed by acetyl-CoA acyltransferase: fadA, fadI.
(17) Octanoyl-CoA <=> trans-Oct-2-enoyl-CoA. Octanoyl-CoA + FAD <=> trans-Oct-2-enoyl-CoA + FADH2 (R03777, EC 1.3.99.-). Catalysed by acyl-CoA dehydrogenase: E5E96_14235, E5E96_22350.
(18) trans-Oct-2-enoyl-CoA <=> (S)-3-Hydroxyoctanoyl-CoA. (S)-3-Hydroxyoctanoyl-CoA <=> trans-Oct-2-enoyl-CoA + H2O (R04746, EC 4.2.1.17). Catalysed by 3-hydroxyacyl-CoA dehydrogenase / enoyl-CoA hydratase / 3-hydroxybutyryl-CoA epimerase: fadJ; 3-hydroxyacyl-CoA dehydrogenase / enoyl-CoA hydratase / 3-hydroxybutyryl-CoA epimerase / enoyl-CoA isomerase: fadB.
(19) (S)-3-Hydroxyoctanoyl-CoA <=> 3-Oxooctanoyl-CoA. (S)-3-Hydroxyoctanoyl-CoA + NAD+ <=> 3-Oxooctanoyl-CoA + NADH + H+ (R04745, EC 1.1.1.35). Catalysed by 3-hydroxyacyl-CoA dehydrogenase / enoyl-CoA hydratase / 3-hydroxybutyryl-CoA epimerase: fadJ; 3-hydroxyacyl-CoA dehydrogenase / enoyl-CoA hydratase / 3-hydroxybutyryl-CoA epimerase / enoyl-CoA isomerase: fadB.
(20) 3-Oxooctanoyl-CoA <=> Hexanoyl-CoA + Acetyl-CoA. Hexanoyl-CoA + Acetyl-CoA <=> CoA + 3-Oxooctanoyl-CoA (R04747, EC 2.3.1.16). Catalysed by acetyl-CoA acyltransferase: fadA, fadI.
(21) Hexanoyl-CoA <=> trans-Hex-2-enoyl-CoA. Hexanoyl-CoA + FAD <=> trans-Hex-2-enoyl-CoA + FADH2 (R04751, EC 1.3.99.-). Catalysed by acyl-CoA dehydrogenase: E5E96_14235, E5E96_22350.
(22) trans-Hex-2-enoyl-CoA <=> (S)-Hydroxyhexanoyl-CoA. (S)-Hydroxyhexanoyl-CoA <=> trans-Hex-2-enoyl-CoA + H2O (R04749, EC 4.2.1.17). Catalysed by 3-hydroxyacyl-CoA dehydrogenase / enoyl-CoA hydratase / 3-hydroxybutyryl-CoA epimerase: fadJ; 3-hydroxyacyl-CoA dehydrogenase / enoyl-CoA hydratase / 3-hydroxybutyryl-CoA epimerase / enoyl-CoA isomerase: fadB.
(23) (S)-Hydroxyhexanoyl-CoA <=> 3-Oxohexanoyl-CoA. (S)-Hydroxyhexanoyl-CoA + NAD+ <=> 3-Oxohexanoyl-CoA + NADH + H+ (R04748, EC 1.1.1.35). Catalysed by 3-hydroxyacyl-CoA dehydrogenase / enoyl-CoA hydratase / 3-hydroxybutyryl-CoA epimerase: fadJ; 3-hydroxyacyl-CoA dehydrogenase / enoyl-CoA hydratase / 3-hydroxybutyryl-CoA epimerase / enoyl-CoA isomerase: fadB.
(24) 3-Oxohexanoyl-CoA <=> Butanoyl-CoA + Acetyl-CoA. Acetyl-CoA + Butanoyl-CoA <=> CoA + 3-Oxohexanoyl-CoA (R01177, EC 2.3.1.16, 2.3.1.9). Catalysed by acetyl-CoA C-acetyltransferase: E5E96_19280; acetyl-CoA acyltransferase: fadA, fadI.
(25) Butanoyl-CoA <=> Crotonoyl-CoA. Butanoyl-CoA + FAD <=> FADH2 + Crotonoyl-CoA (R01175, EC 1.3.99.-). Catalysed by acyl-CoA dehydrogenase: E5E96_14235, E5E96_22350.
(26) Crotonoyl-CoA <=> (S)-3-Hydroxybutanoyl-CoA. (S)-3-Hydroxybutanoyl-CoA <=> Crotonoyl-CoA + H2O (R03026, EC 4.2.1.17). Catalysed by 3-hydroxyacyl-CoA dehydrogenase / enoyl-CoA hydratase / 3-hydroxybutyryl-CoA epimerase: fadJ; 3-hydroxyacyl-CoA dehydrogenase / enoyl-CoA hydratase / 3-hydroxybutyryl-CoA epimerase / enoyl-CoA isomerase: fadB.
(27) (S)-3-Hydroxybutanoyl-CoA <=> Acetoacetyl-CoA. (S)-3-Hydroxybutanoyl-CoA + NAD+ <=> Acetoacetyl-CoA + NADH + H+ (R01975, EC 1.1.1.35). Catalysed by 3-hydroxyacyl-CoA dehydrogenase / enoyl-CoA hydratase / 3-hydroxybutyryl-CoA epimerase: fadJ; 3-hydroxyacyl-CoA dehydrogenase / enoyl-CoA hydratase / 3-hydroxybutyryl-CoA epimerase / enoyl-CoA isomerase: fadB.
(28) Acetoacetyl-CoA <=> Acetyl-CoA. 2 Acetyl-CoA <=> CoA + Acetoacetyl-CoA (R00238, EC 2.3.1.16, 2.3.1.9). Catalysed by acetyl-CoA C-acetyltransferase: E5E96_19280; acetyl-CoA acyltransferase: fadA, fadI.

## Reaction sequence 3 (genes listed for only part of it)
(1) GTP <=> Formamidopyrimidine nucleoside triphosphate. GTP + H2O <=> Formamidopyrimidine nucleoside triphosphate (R00428, EC 3.5.4.16). Catalysed by GTP cyclohydrolase IA: folE (E5E96_15590).
(2) Formamidopyrimidine nucleoside triphosphate <=> 2,5-Diaminopyrimidine nucleoside triphosphate. Formamidopyrimidine nucleoside triphosphate + H2O <=> 2,5-Diaminopyrimidine nucleoside triphosphate + Formate (R05046, EC 3.5.4.16). Catalysed by GTP cyclohydrolase IA: folE.
(3) 2,5-Diaminopyrimidine nucleoside triphosphate <=> 2,5-Diamino-6-(5'-triphosphoryl-3',4'-trihydroxy-2'-oxopentyl)-amino-4-oxopyrimidine (R05048, EC 3.5.4.16). Catalysed by GTP cyclohydrolase IA: folE.
(4) 2,5-Diamino-6-(5'-triphosphoryl-3',4'-trihydroxy-2'-oxopentyl)-amino-4-oxopyrimidine <=> 7,8-Dihydroneopterin 3'-triphosphate. 7,8-Dihydroneopterin 3'-triphosphate + H2O <=> 2,5-Diamino-6-(5'-triphosphoryl-3',4'-trihydroxy-2'-oxopentyl)-amino-4-oxopyrimidine (R04639, EC 3.5.4.16). Catalysed by GTP cyclohydrolase IA: folE.
(5) 7,8-Dihydroneopterin 3'-triphosphate <=> Dihydroneopterin phosphate. 7,8-Dihydroneopterin 3'-triphosphate + H2O <=> Dihydroneopterin phosphate + Diphosphate (R04638, EC 3.6.1.67). Catalysed by dihydroneopterin triphosphate diphosphatase: E5E96_17545.
(6) Dihydroneopterin phosphate <=> 7,8-Dihydroneopterin. Reaction R04621. No gene is listed for this step.
- Alternative to steps 5-6: 7,8-Dihydroneopterin 3'-triphosphate <=> 7,8-Dihydroneopterin. 7,8-Dihydroneopterin 3'-triphosphate + 3 H2O <=> 7,8-Dihydroneopterin + 3 Orthophosphate (R04620, EC 3.1.3.1). Catalysed by alkaline phosphatase: E5E96_15530, E5E96_15535.
(7) 7,8-Dihydroneopterin <=> 6-(Hydroxymethyl)-7,8-dihydropterin. 7,8-Dihydroneopterin <=> Glycolaldehyde + 6-(Hydroxymethyl)-7,8-dihydropterin (R03504, EC 4.1.2.25). Catalysed by 7,8-dihydroneopterin aldolase/epimerase/oxygenase: folB (E5E96_04745).
(8) 6-(Hydroxymethyl)-7,8-dihydropterin <=> 6-Hydroxymethyl-7,8-dihydropterin diphosphate. ATP + 6-(Hydroxymethyl)-7,8-dihydropterin <=> AMP + 6-Hydroxymethyl-7,8-dihydropterin diphosphate (R03503, EC 2.7.6.3). Catalysed by 2-amino-4-hydroxy-6-hydroxymethyldihydropteridine diphosphokinase: folK (E5E96_03170), folK (E5E96_04750), E5E96_06110.
(9) From the product of step 7: 6-(Hydroxymethyl)-7,8-dihydropterin <=> Dihydropteroate. 6-(Hydroxymethyl)-7,8-dihydropterin + 4-Aminobenzoate <=> Dihydropteroate + H2O (R03066, EC 2.5.1.15). Catalysed by dihydropteroate synthase: folP (E5E96_02075).
(10) From the product of step 8: 6-Hydroxymethyl-7,8-dihydropterin diphosphate <=> Dihydropteroate. 6-Hydroxymethyl-7,8-dihydropterin diphosphate + 4-Aminobenzoate <=> Diphosphate + Dihydropteroate (R03067, EC 2.5.1.15). Catalysed by dihydropteroate synthase: folP.
(11) Dihydropteroate <=> Dihydrofolate. ATP + Dihydropteroate + L-Glutamate <=> ADP + Orthophosphate + Dihydrofolate (R02237, EC 6.3.2.12, 6.3.2.17). Catalysed by dihydrofolate synthase / folylpolyglutamate synthase: folC (E5E96_21650).
(12) Dihydrofolate <=> Tetrahydrofolate. Tetrahydrofolate + NAD+ <=> Dihydrofolate + NADH + H+ (R00936, EC 1.5.1.3). Catalysed by dihydrofolate reductase: folA (E5E96_02395); dihydromonapterin reductase / dihydrofolate reductase: E5E96_06115. Alternatively: Tetrahydrofolate + NADP+ <=> Dihydrofolate + NADPH + H+ (R00939, EC 1.5.1.3). Catalysed by dihydrofolate reductase: folA; dihydromonapterin reductase / dihydrofolate reductase: E5E96_06115.

## Reaction sequence 4
(1) Acetyl-CoA + Oxaloacetate <=> Citrate. Citrate + CoA <=> Acetyl-CoA + H2O + Oxaloacetate (R00351, EC 2.3.3.1, 2.3.3.5). Catalysed by citrate synthase: E5E96_17310; 2-methylcitrate synthase: prpC (E5E96_18650).
(2) Citrate <=> Isocitrate. Citrate <=> cis-Aconitate + H2O (R01325, EC 4.2.1.3). Catalysed by aconitate hydratase 2 / 2-methylisocitrate dehydratase: acnB (E5E96_04790). Then: Isocitrate <=> cis-Aconitate + H2O (R01900, EC 4.2.1.3). Catalysed by aconitate hydratase 2 / 2-methylisocitrate dehydratase: acnB. Alternatively: Citrate <=> Isocitrate (R01324, EC 4.2.1.3). Catalysed by aconitate hydratase 2 / 2-methylisocitrate dehydratase: acnB.
(3) Isocitrate <=> 2-Oxoglutarate. Isocitrate + NADP+ <=> Oxalosuccinate + NADPH + H+ (R01899, EC 1.1.1.42). Catalysed by isocitrate dehydrogenase: E5E96_14695. Then: Oxalosuccinate <=> 2-Oxoglutarate + CO2 (R00268, EC 1.1.1.42). Catalysed by isocitrate dehydrogenase: E5E96_14695. Alternatively: Isocitrate + NADP+ <=> 2-Oxoglutarate + CO2 + NADPH + H+ (R00267, EC 1.1.1.42). Catalysed by isocitrate dehydrogenase: E5E96_14695. Alternatively: Isocitrate + NAD+ <=> 2-Oxoglutarate + CO2 + NADH + H+ (R00709, EC 1.1.1.41). Catalysed by isocitrate dehydrogenase (NAD+): E5E96_13300.
(4) 2-Oxoglutarate + Enzyme N6-(lipoyl)lysine => [Dihydrolipoyllysine-residue succinyltransferase] S-succinyldihydrolipoyllysine. 2-Oxoglutarate + Thiamin diphosphate <=> 3-Carboxy-1-hydroxypropyl-ThPP + CO2 (R00621, EC 1.2.4.2). Catalysed by 2-oxoglutarate dehydrogenase E1 component: sucA (E5E96_17335). Then: 3-Carboxy-1-hydroxypropyl-ThPP + Enzyme N6-(lipoyl)lysine <=> [Dihydrolipoyllysine-residue succinyltransferase] S-succinyldihydrolipoyllysine + Thiamin diphosphate (R03316, EC 1.2.4.2). Catalysed by 2-oxoglutarate dehydrogenase E1 component: sucA. Alternatively: 2-Oxoglutarate + Enzyme N6-(lipoyl)lysine <=> [Dihydrolipoyllysine-residue succinyltransferase] S-succinyldihydrolipoyllysine + CO2 (R01700, EC 1.2.4.2). Catalysed by 2-oxoglutarate dehydrogenase E1 component: sucA.
(5) [Dihydrolipoyllysine-residue succinyltransferase] S-succinyldihydrolipoyllysine => Succinyl-CoA + Enzyme N6-(dihydrolipoyl)lysine. Succinyl-CoA + Enzyme N6-(dihydrolipoyl)lysine <=> CoA + [Dihydrolipoyllysine-residue succinyltransferase] S-succinyldihydrolipoyllysine (R02570, EC 2.3.1.61). Catalysed by 2-oxoglutarate dehydrogenase E2 component (dihydrolipoamide succinyltransferase): odhB (E5E96_17340).
(6) Enzyme N6-(dihydrolipoyl)lysine <=> Enzyme N6-(lipoyl)lysine. Enzyme N6-(dihydrolipoyl)lysine + NAD+ <=> Enzyme N6-(lipoyl)lysine + NADH + H+ (R07618, EC 1.8.1.4). Catalysed by dihydrolipoyl dehydrogenase: lpdA (E5E96_04815).
(7) Succinyl-CoA <=> Succinate. ATP + Succinate + CoA <=> ADP + Orthophosphate + Succinyl-CoA (R00405, EC 6.2.1.5). Catalysed by succinyl-CoA synthetase alpha subunit: sucD (E5E96_17350); succinyl-CoA synthetase beta subunit: sucC (E5E96_17345).
(8) Succinate <=> Fumarate. Quinone + Succinate <=> Hydroquinone + Fumarate (R02164, EC 1.3.5.1). Catalysed by succinate dehydrogenase flavoprotein subunit: sdhA (E5E96_17325); succinate dehydrogenase iron-sulfur subunit: E5E96_17330; succinate dehydrogenase cytochrome b subunit: sdhC (E5E96_17315); succinate dehydrogenase membrane anchor subunit: sdhD (E5E96_17320); succinate dehydrogenase flavoprotein subunit: frdA (E5E96_01555); succinate dehydrogenase iron-sulfur subunit: E5E96_01560; succinate dehydrogenase subunit D: frdD (E5E96_01570).
(9) Fumarate <=> (S)-Malate. (S)-Malate <=> Fumarate + H2O (R01082, EC 4.2.1.2). Catalysed by fumarate hydratase, class I: E5E96_17730; fumarate hydratase, class II: fumC (E5E96_01990).
(10) (S)-Malate <=> Oxaloacetate. (S)-Malate + NAD+ <=> Oxaloacetate + NADH + H+ (R00342, EC 1.1.1.37). Catalysed by malate dehydrogenase: mdh (E5E96_10580).

## Reaction sequence 5
(1) 5-Phospho-alpha-D-ribose 1-diphosphate + L-Glutamine <=> 5-Phosphoribosylamine. 5-Phosphoribosylamine + Diphosphate + L-Glutamate <=> L-Glutamine + 5-Phospho-alpha-D-ribose 1-diphosphate + H2O (R01072, EC 2.4.2.14). Catalysed by amidophosphoribosyltransferase: purF (E5E96_17050).
(2) 5-Phosphoribosylamine <=> 5'-Phosphoribosylglycinamide. ATP + 5-Phosphoribosylamine + Glycine <=> ADP + Orthophosphate + 5'-Phosphoribosylglycinamide (R04144, EC 6.3.4.13). Catalysed by phosphoribosylamine---glycine ligase: purD (E5E96_11550).
(3) 5'-Phosphoribosylglycinamide <=> 5'-Phosphoribosyl-N-formylglycinamide. 10-Formyltetrahydrofolate + 5'-Phosphoribosylglycinamide <=> Tetrahydrofolate + 5'-Phosphoribosyl-N-formylglycinamide (R04325, EC 2.1.2.2). Catalysed by phosphoribosylglycinamide formyltransferase 1: purN (E5E96_15380). Alternatively: Formate + ATP + 5'-Phosphoribosylglycinamide <=> ADP + Orthophosphate + 5'-Phosphoribosyl-N-formylglycinamide (R06974, EC 6.3.1.21). Catalysed by phosphoribosylglycinamide formyltransferase 2: purT (E5E96_19395).
(4) 5'-Phosphoribosyl-N-formylglycinamide <=> 2-(Formamido)-N1-(5'-phosphoribosyl)acetamidine. ATP + 5'-Phosphoribosyl-N-formylglycinamide + L-Glutamine + H2O <=> ADP + Orthophosphate + 2-(Formamido)-N1-(5'-phosphoribosyl)acetamidine + L-Glutamate (R04463, EC 6.3.5.3). Catalysed by phosphoribosylformylglycinamidine synthase: purL (E5E96_16465).
(5) 2-(Formamido)-N1-(5'-phosphoribosyl)acetamidine <=> Aminoimidazole ribotide. ATP + 2-(Formamido)-N1-(5'-phosphoribosyl)acetamidine <=> ADP + Orthophosphate + Aminoimidazole ribotide (R04208, EC 6.3.3.1). Catalysed by phosphoribosylformylglycinamidine cyclo-ligase: purM (E5E96_15385).
(6) Aminoimidazole ribotide <=> 5-Carboxyamino-1-(5-phospho-D-ribosyl)imidazole. ATP + Aminoimidazole ribotide + HCO3- <=> ADP + Orthophosphate + 5-Carboxyamino-1-(5-phospho-D-ribosyl)imidazole (R07404, EC 6.3.4.18). Catalysed by 5-(carboxyamino)imidazole ribonucleotide synthase: E5E96_07035.
(7) 5-Carboxyamino-1-(5-phospho-D-ribosyl)imidazole <=> 1-(5-Phospho-D-ribosyl)-5-amino-4-imidazolecarboxylate (R07405, EC 5.4.99.18). Catalysed by 5-(carboxyamino)imidazole ribonucleotide mutase: purE (E5E96_07030), purE (E5E96_08525).
(8) 1-(5-Phospho-D-ribosyl)-5-amino-4-imidazolecarboxylate <=> 1-(5'-Phosphoribosyl)-5-amino-4-(N-succinocarboxamide)-imidazole. ATP + 1-(5-Phospho-D-ribosyl)-5-amino-4-imidazolecarboxylate + L-Aspartate <=> ADP + Orthophosphate + 1-(5'-Phosphoribosyl)-5-amino-4-(N-succinocarboxamide)-imidazole (R04591, EC 6.3.2.6). Catalysed by phosphoribosylaminoimidazole-succinocarboxamide synthase: E5E96_11840.
(9) 1-(5'-Phosphoribosyl)-5-amino-4-(N-succinocarboxamide)-imidazole <=> 1-(5'-Phosphoribosyl)-5-amino-4-imidazolecarboxamide. 1-(5'-Phosphoribosyl)-5-amino-4-(N-succinocarboxamide)-imidazole <=> Fumarate + 1-(5'-Phosphoribosyl)-5-amino-4-imidazolecarboxamide (R04559, EC 4.3.2.2). Catalysed by adenylosuccinate lyase: purB (E5E96_14540).
(10) 1-(5'-Phosphoribosyl)-5-amino-4-imidazolecarboxamide <=> 1-(5'-Phosphoribosyl)-5-formamido-4-imidazolecarboxamide. 10-Formyltetrahydrofolate + 1-(5'-Phosphoribosyl)-5-amino-4-imidazolecarboxamide <=> Tetrahydrofolate + 1-(5'-Phosphoribosyl)-5-formamido-4-imidazolecarboxamide (R04560, EC 2.1.2.3). Catalysed by phosphoribosylaminoimidazolecarboxamide formyltransferase / IMP cyclohydrolase: purH (E5E96_11555).
(11) 1-(5'-Phosphoribosyl)-5-formamido-4-imidazolecarboxamide <=> IMP. IMP + H2O <=> 1-(5'-Phosphoribosyl)-5-formamido-4-imidazolecarboxamide (R01127, EC 3.5.4.10). Catalysed by phosphoribosylaminoimidazolecarboxamide formyltransferase / IMP cyclohydrolase: purH.

## Reaction sequence 6
(1) Pyruvate <=> (S)-2-Acetolactate. (S)-2-Acetolactate + CO2 <=> 2 Pyruvate (R00226, EC 2.2.1.6). Catalysed by acetolactate synthase I/II/III large subunit: E5E96_06795, E5E96_11790, alsS (E5E96_13165); acetolactate synthase I/III small subunit: ilvN (E5E96_11795); acetolactate synthase II small subunit: ilvM (E5E96_06790).
(2) (S)-2-Acetolactate <=> 3-Hydroxy-3-methyl-2-oxobutanoic acid (R05071, EC 1.1.1.86). Catalysed by ketol-acid reductoisomerase: ilvC (E5E96_07970).
(3) 3-Hydroxy-3-methyl-2-oxobutanoic acid => (R)-2,3-Dihydroxy-3-methylbutanoate. (R)-2,3-Dihydroxy-3-methylbutanoate + NADP+ <=> 3-Hydroxy-3-methyl-2-oxobutanoic acid + NADPH + H+ (R04440, EC 1.1.1.86). Catalysed by ketol-acid reductoisomerase: ilvC.
- Alternative to steps 2-3: (S)-2-Acetolactate => (R)-2,3-Dihydroxy-3-methylbutanoate. (R)-2,3-Dihydroxy-3-methylbutanoate + NADP+ <=> (S)-2-Acetolactate + NADPH + H+ (R04439, EC 1.1.1.86). Catalysed by ketol-acid reductoisomerase: ilvC.
(4) (R)-2,3-Dihydroxy-3-methylbutanoate <=> 3-Methyl-2-oxobutanoic acid. (R)-2,3-Dihydroxy-3-methylbutanoate <=> 3-Methyl-2-oxobutanoic acid + H2O (R04441, EC 4.2.1.9). Catalysed by dihydroxy-acid dehydratase: ilvD (E5E96_06780).
(5) 3-Methyl-2-oxobutanoic acid <=> L-Valine. L-Valine + 2-Oxoglutarate <=> 3-Methyl-2-oxobutanoic acid + L-Glutamate (R01214, EC 2.6.1.42). Catalysed by branched-chain amino acid aminotransferase: E5E96_06785.
(6) New starting compound: 2-Oxobutanoate <=> (S)-2-Aceto-2-hydroxybutanoate. Pyruvate + 2-Oxobutanoate <=> (S)-2-Aceto-2-hydroxybutanoate + CO2 (R08648, EC 2.2.1.6). Catalysed by acetolactate synthase I/II/III large subunit: E5E96_06795, E5E96_11790, alsS; acetolactate synthase I/III small subunit: ilvN; acetolactate synthase II small subunit: ilvM.
(7) (S)-2-Aceto-2-hydroxybutanoate <=> (R)-3-Hydroxy-3-methyl-2-oxopentanoate (R05069, EC 1.1.1.86). Catalysed by ketol-acid reductoisomerase: ilvC.
(8) (R)-3-Hydroxy-3-methyl-2-oxopentanoate => (R)-2,3-Dihydroxy-3-methylpentanoate. (R)-2,3-Dihydroxy-3-methylpentanoate + NADP+ <=> (R)-3-Hydroxy-3-methyl-2-oxopentanoate + NADPH + H+ (R05068, EC 1.1.1.86). Catalysed by ketol-acid reductoisomerase: ilvC.
(9) (R)-2,3-Dihydroxy-3-methylpentanoate <=> (S)-3-Methyl-2-oxopentanoic acid. (R)-2,3-Dihydroxy-3-methylpentanoate <=> (S)-3-Methyl-2-oxopentanoic acid + H2O (R05070, EC 4.2.1.9). Catalysed by dihydroxy-acid dehydratase: ilvD.
(10) (S)-3-Methyl-2-oxopentanoic acid <=> L-Isoleucine. L-Isoleucine + 2-Oxoglutarate <=> (S)-3-Methyl-2-oxopentanoic acid + L-Glutamate (R02199, EC 2.6.1.42). Catalysed by branched-chain amino acid aminotransferase: E5E96_06785.

## Reaction sequence 7
(1) alpha-D-Glucose <=> alpha-D-Glucose 6-phosphate. ATP + alpha-D-Glucose <=> ADP + alpha-D-Glucose 6-phosphate (R01786, EC 2.7.1.2). Catalysed by glucokinase: E5E96_14260. Alternatively: Polyphosphate + alpha-D-Glucose <=> Polyphosphate + alpha-D-Glucose 6-phosphate (R02189, EC 2.7.1.63). Catalysed by polyphosphate glucokinase: E5E96_11945.
(2) alpha-D-Glucose 6-phosphate <=> D-Fructose 6-phosphate (R13199, EC 5.3.1.9). Catalysed by glucose-6-phosphate isomerase: E5E96_07975; glucose-6-phosphate isomerase, archaeal: E5E96_18205.
(3) D-Fructose 6-phosphate <=> D-Fructose 1,6-bisphosphate. ATP + D-Fructose 6-phosphate <=> ADP + D-Fructose 1,6-bisphosphate (R00756, EC 2.7.1.11). Catalysed by 6-phosphofructokinase 1: pfkA (E5E96_18005).
(4) D-Fructose 1,6-bisphosphate <=> Glycerone phosphate + D-Glyceraldehyde 3-phosphate (R01068, EC 4.1.2.13). Catalysed by fructose-bisphosphate aldolase, class II: fbaA (E5E96_11260).

The pathway described above: Metabolic pathways - Aeromonas sp. 1805
KEGG pathway aerz01100
Class: Pathway map
